292.0 (lanl/friendlyNets): biotin biosynthesis I
Organism: Burkholderia cepacia
9 reactions and 8 genes.
The model file names no subsystems; reactions are grouped by the subsystem or pathway that their identifiers have in BiGG, VMH, KEGG or MetaCyc, so a group may be only a fragment of its pathway.

1. 3-oxo-glutaryl-[acp] methyl ester synthase
   Malonyl-acp-methyl-ester + Malonyl-acyl-carrierprotein- ⇌ CO2 + ACP + 3-Ketoglutaryl-ACP-methyl-ester  (cytosol)
   Genes: WP_069254175.1 or fabF or WP_069253795.1 or WP_069253796.1

2. 3-oxo-glutaryl-[acp] methyl ester reductase, EC 1.1.1.100
   3-Ketoglutaryl-ACP-methyl-ester + NADPH + H+ ⇌ 3-Hydroxyglutaryl-ACP-methyl-ester + NADP  (cytosol)
   Genes: fabG

3. RXN-11477, EC 4.2.1.59
   3-Hydroxyglutaryl-ACP-methyl-ester → H2O + Enoylglutaryl-ACP-methyl-esters  (cytosol)
   Genes: fabZ

4. RXN-11478, EC 1.3.1.10
   Enoylglutaryl-ACP-methyl-esters + NADPH + H+ ⇌ Glutaryl-ACP-methyl-esters + NADP  (cytosol)
   Genes: WP_196481696.1

5. RXN-11479, EC 2.3.1.41
   Malonyl-acyl-carrierprotein- + Glutaryl-ACP-methyl-esters → CO2 + ACP + 3-Ketopimeloyl-ACP-methyl-esters  (cytosol)
   Genes: WP_069253795.1 or WP_069253796.1

6. 3-oxo-pimeloyl-[acp] methyl ester reductase, EC 1.1.1.100
   3-Ketopimeloyl-ACP-methyl-esters + NADPH + H+ ⇌ NADP + 3-hydroxypimeloyl-ACP-methyl-esters  (cytosol)
   Genes: fabG

7. RXN-11481, EC 4.2.1.59
   3-hydroxypimeloyl-ACP-methyl-esters → H2O + Enoylpimeloyl-ACP-methyl-esters  (cytosol)
   Genes: fabZ

8. RXN-11482, EC 1.3.1.10
   Enoylpimeloyl-ACP-methyl-esters + NADPH + H+ ⇌ O-[S-(6-methoxycarbonylhexanoyl)pantetheine-4'-phosphoryl]-L-serine(1-) residue + NADP  (cytosol)
   Genes: WP_196481696.1

9. biotin synthase, EC 2.8.1.6
   2 S-Adenosyl-L-methionine + L-Cysteine + Dethiobiotin → L-Alanine + 2 L-Methionine + BIOT + 2 5'-Deoxyadenosine  (cytosol)
   Genes: WP_021157406.1

Genes: fabG, WP_196481696.1, fabZ, WP_069254175.1, fabF, WP_069253795.1, WP_069253796.1, WP_021157406.1